One subsystem of AGORA2 Streptococcus pneumoniae BS455, a genome-scale metabolic model of Streptococcus pneumoniae BS455, version 2.01: 3 reactions and 2 genes.

1. Dimethylallyltranstransferase, EC 2.5.1.1
   Dimethylallyl diphosphate + Isopentenyl diphosphate → Geranyl diphosphate + Diphosphate  (cytosol)
   Genes: unknown gene and CGSSPBS455_RS14595 and unknown genes

2. Geranyltranstransferase, EC 2.5.1.10
   Geranyl diphosphate + Isopentenyl diphosphate → Farnesyl diphosphate + Diphosphate  (cytosol)
   Genes: unknown gene and CGSSPBS455_RS14595 and unknown genes

3. Farnesyltranstransferase (Trans, Trans, Cis-Geranylgeranyl Diphosphate-Generating), EC 2.5.1.-
   Farnesyl diphosphate + Isopentenyl diphosphate → Diphosphate + trans,trans,cis-Geranylgeranyl diphosphate  (cytosol)
   Genes: CGSSPBS455_RS18160

Subsystem: Cholesterol metabolism